L-isoleucine biosynthesis I (from threonine) in Streptococcus danieliae
Subsystem of Streptococcus_danieliae_DSM22233.comb (thh32/MiMiC2), a genome-scale metabolic model of Streptococcus danieliae. It holds 7 reactions and 1 gene.
The model file names no subsystems; reactions are grouped by the subsystem or pathway that their identifiers have in BiGG, VMH, KEGG or MetaCyc, so a group may be only a fragment of its pathway.

1. pyruvate:pyruvate acetaldehydetransferase (decarboxylating) (rxn00003_c0), EC 2.2.1.6, 4.1.3.18
   2 Pyruvate + H+ → CO2 + ALCTT  (cytosol)
   Genes: NODE_74_length_2360_cov_1.688130_2208_559

2. 2-Acetolactate pyruvate-lyase (carboxylating) (rxn02185_c0), EC 2.2.1.6, 4.1.3.18
   ALCTT + TPP ⇌ Pyruvate + 2-Hydroxyethyl-ThPP  (cytosol)
   Genes: NODE_74_length_2360_cov_1.688130_2208_559

3. pyruvate:thiamin diphosphate acetaldehydetransferase (decarboxylating) (rxn00011_c0), EC 2.2.1.6, 4.1.3.18
   Pyruvate + H+ + TPP → CO2 + 2-Hydroxyethyl-ThPP  (cytosol)
   Genes: NODE_74_length_2360_cov_1.688130_2208_559

4. (S)-2-Aceto-2-hydroxybutanoate pyruvate-lyase (carboxylating) (rxn03194_c0), EC 2.2.1.6, 4.1.3.18
   2-Hydroxyethyl-ThPP + 2-Oxobutyrate ⇌ TPP + 2-Aceto-2-hydroxybutanoate  (cytosol)
   Genes: NODE_74_length_2360_cov_1.688130_2208_559

5. (S)-2-Acetolactate pyruvate-lyase (carboxylating) (rxn15491_c0), EC 2.2.1.6, 4.1.3.18
   TPP + (2S)-2-hydroxy-2-methyl-3-oxobutanoate ⇌ Pyruvate + 2-Hydroxyethyl-ThPP  (cytosol)
   Genes: NODE_74_length_2360_cov_1.688130_2208_559

6. pyruvate:2-oxobutanoate acetaldehydetransferase (decarboxylating) (rxn08043_c0), EC 2.2.1.6, 4.1.3.18
   Pyruvate + H+ + 2-Oxobutyrate → CO2 + 2-Aceto-2-hydroxybutanoate  (cytosol)
   Genes: NODE_74_length_2360_cov_1.688130_2208_559

7. pyruvate:pyruvate acetaldehydetransferase (decarboxylating) (rxn15021_c0), EC 2.2.1.6, 4.1.3.18
   2 Pyruvate + H+ → CO2 + (2S)-2-hydroxy-2-methyl-3-oxobutanoate  (cytosol)
   Genes: NODE_74_length_2360_cov_1.688130_2208_559